Atrazine degradation in Lactobacillus kefiranofaciens ZW3
Subsystem of Lactobacillus kefiranofaciens ZW3 (Tjmoutinho/Lactobacillus), a genome-scale metabolic model of Lactobacillus kefiranofaciens ZW3. It holds 4 reactions and 3 genes.
The model file names no subsystems; reactions are grouped by the subsystem or pathway that their identifiers have in BiGG, VMH, KEGG or MetaCyc, so a group may be only a fragment of its pathway.

1. rxn04779, EC 3.5.4.-
   H2O + H+ + Cyromazine <=> NH3 + N-Cyclopropylammeline  (cytosol)
   Genes: 1033837_._3_._peg_._2293

2. rxn04780, EC 3.5.4.-
   H2O + H+ + N-Cyclopropylammeline <=> NH3 + N-Cyclopropylammelide  (cytosol)
   Genes: 1033837_._3_._peg_._2293

3. rxn04781, EC 3.5.4.-
   H2O + H+ + N-Cyclopropylammelide <=> Cyanuric acid + Cyclopropylamine  (cytosol)
   Genes: 1033837_._3_._peg_._2293

4. biuret amidohydrolase, EC 3.5.1.84
   H2O + Biuret <=> NH3 + Allophanate  (cytosol)
   Genes: 1033837_._3_._peg_._1123 or 1033837_._3_._peg_._2072

Genes: 1033837_._3_._peg_._2293, 1033837_._3_._peg_._1123, 1033837_._3_._peg_._2072